One subsystem of Vibrio-natriegens-CCUG16371-LB-M9 (27410/27410-2020-group-project-group-7_vibrio-natriegens), a genome-scale metabolic model of Vibrio natriegens: 14 reactions and 3 genes.
The model file names no subsystems; reactions are grouped by the subsystem or pathway that their identifiers have in BiGG, VMH, KEGG or MetaCyc, so a group may be only a fragment of its pathway.

- Acetoacetyl-ACP + 11 H+ + 3 Malonyl-[acyl-carrier protein] + 8 NADPH → 3 Acyl carrier protein + 3 CO2 + Decanoyl-ACP (n-C10:0ACP) + 4 H2O + 8 NADP+ in the cytosol. Fatty acid biosynthesis (n-C10:0), encoded by WP_065303448.1 or (WP_065303448.1 and WP_065303535.1).
- Decanoyl-ACP (n-C10:0ACP) + 3 H+ + Malonyl-[acyl-carrier protein] + 2 NADPH → Acyl carrier protein + CO2 + Dodecanoyl-ACP (n-C12:0ACP) + H2O + 2 NADP+ in the cytosol. Fatty acid biosynthesis (n-C12:0), encoded by WP_065303448.1 or (WP_065303448.1 and WP_065303535.1).
- Dodecanoyl-ACP (n-C12:0ACP) + 3 H+ + Malonyl-[acyl-carrier protein] + 2 NADPH → Acyl carrier protein + CO2 + H2O + Myristoyl-ACP (n-C14:0ACP) + 2 NADP+ in the cytosol. Fatty acid biosynthesis (n-C14:0), encoded by WP_065303448.1 or (WP_065303448.1 and WP_065303535.1).
- 3 H+ + Malonyl-[acyl-carrier protein] + Myristoyl-ACP (n-C14:0ACP) + 2 NADPH → Acyl carrier protein + CO2 + H2O + 2 NADP+ + Palmitoyl-ACP (n-C16:0ACP) in the cytosol. Fatty acid biosynthesis (n-C16:0), encoded by WP_065303448.1 or (WP_065303448.1 and WP_065303535.1).
- 3 H+ + Malonyl-[acyl-carrier protein] + 2 NADPH + Palmitoyl-ACP (n-C16:0ACP) → Acyl carrier protein + CO2 + H2O + 2 NADP+ + Octadecanoyl-ACP (n-C18:0ACP) in the cytosol. Fatty acid biosynthesis (n-C18:0), encoded by WP_065303448.1 or (WP_065303448.1 and WP_065303535.1).
- 3 H+ + Malonyl-[acyl-carrier protein] + 2 NADPH + Octadecanoyl-ACP (n-C18:0ACP) → Acyl carrier protein + CO2 + H2O + 2 NADP+ + Eicosanoyl-ACP (n-C20:0) in the cytosol. Fatty acid biosynthesis (n-C20:0), encoded by WP_065303448.1 or (WP_065303448.1 and WP_065303535.1).
- 2 H+ + Malonyl-[acyl-carrier protein] + NADPH + Palmitoyl-ACP (n-C16:0ACP) → Acyl carrier protein + CO2 + H2O + NADP+ + Cis-octadec-11-enoyl-[acyl-carrier protein] (n-C18:1) in the cytosol. Fatty acid biosynthesis (n-C18:1), encoded by WP_065303448.1 or (WP_065303448.1 and WP_065303535.1).
- 2 H+ + Malonyl-[acyl-carrier protein] + NADPH + Palmitoyl-ACP (n-C16:0ACP) → (R)-3-Hydroxyoctadecanoyl-[acyl-carrier protein] + Acyl carrier protein + CO2 + NADP+ in the cytosol. KAS HP2, encoded by WP_065303448.1 or (WP_065303448.1 and WP_065303535.1).
- 2 H+ + Malonyl-[acyl-carrier protein] + Myristoyl-ACP (n-C14:0ACP) + NADPH → Acyl carrier protein + CO2 + H2O + Cis-hexadec-9-enoyl-[acyl-carrier protein] (n-C16:1) + NADP+ in the cytosol. Fatty acid biosynthesis (n-C16:1), encoded by WP_065303448.1 or (WP_065303448.1 and WP_065303535.1).
- 2 H+ + Malonyl-[acyl-carrier protein] + Myristoyl-ACP (n-C14:0ACP) + NADPH → R-3-hydroxypalmitoyl-[acyl-carrier protein] + Acyl carrier protein + CO2 + NADP+ in the cytosol. KAS HP, encoded by WP_065303448.1 or (WP_065303448.1 and WP_065303535.1).
- Dodecanoyl-ACP (n-C12:0ACP) + 2 H+ + Malonyl-[acyl-carrier protein] + NADPH → Acyl carrier protein + CO2 + H2O + NADP+ + Cis-tetradec-7-enoyl-[acyl-carrier protein] (n-C14:1) in the cytosol. Fatty acid biosynthesis (n-C14:1), encoded by WP_065303448.1 or (WP_065303448.1 and WP_065303535.1).
- Acetyl-CoA + 23 H+ + 8 Malonyl-CoA + 16 NADPH → 8 CO2 + 9 CoA + 7 H2O + 16 NADP+ + Octadecanoate (n-C18:0) in the cytosol. B-ketoacyl synthetase (octadecanoate) (EC 2.3.1.41), encoded by WP_014234187.1.
- Acetyl-CoA + 22 H+ + 8 Malonyl-CoA + 15 NADPH → 8 CO2 + 9 CoA + 7 H2O + 15 NADP+ + Octadecenoate (n-C18:1) in the cytosol. B-ketoacyl synthetase (n-C18:1), encoded by WP_014234187.1.
- Acetyl-CoA + 19 H+ + 7 Malonyl-CoA + 13 NADPH → 7 CO2 + 8 CoA + 6 H2O + Hexadecenoate (n-C16:1) + 13 NADP+ in the cytosol. B-ketoacyl synthetase (n-C16:1), encoded by WP_014234187.1.

Subsystem: Fatty acid synthesis